Glycine, serine and threonine metabolism in Sphingomonas sanxanigenens DSM 19645 = NX02
Subsystem of KBase model GCF_000512205.2, a genome-scale metabolic model of Sphingomonas sanxanigenens DSM 19645 = NX02. It holds 24 reactions and 38 genes.
The model file names no subsystems; reactions are grouped by the subsystem or pathway that their identifiers have in BiGG, VMH, KEGG or MetaCyc, so a group may be only a fragment of its pathway.

1. ATP:L-aspartate 4-phosphotransferase (rxn00337_c0), EC 2.7.2.4
   ATP + L-Aspartate ⇌ ADP + 4-Phospho-L-aspartate  (cytosol)
   Genes: NX02_RS20335

2. L-Aspartate-4-semialdehyde:NADP+ oxidoreductase (phosphorylating) (rxn01643_c0), EC 1.2.1.11
   NADPH + H+ + 4-Phospho-L-aspartate → NADP + Phosphate + L-Aspartate4-semialdehyde  (cytosol)
   Genes: NX02_RS12345

3. L-Homoserine:NAD+ oxidoreductase (rxn01301_c0), EC 1.1.1.3
   NAD + L-Homoserine ⇌ NADH + H+ + L-Aspartate4-semialdehyde  (cytosol)
   Genes: NX02_RS27240

4. L-Homoserine:NADP+ oxidoreductase (rxn01302_c0), EC 1.1.1.3
   NADP + L-Homoserine ⇌ NADPH + H+ + L-Aspartate4-semialdehyde  (cytosol)
   Genes: NX02_RS27240

5. ATP:(R)-glycerate 3-phosphotransferase (rxn01102_c0), EC 2.7.1.31
   ATP + Glycerate ⇌ ADP + H+ + 3-Phosphoglycerate  (cytosol)
   Genes: NX02_RS18000 or NX02_RS22565

6. 3-Phospho-D-glycerate:NAD+ 2-oxidoreductase (rxn01101_c0), EC 1.1.1.95
   NAD + 3-Phosphoglycerate ⇌ NADH + H+ + 3-Phosphonooxypyruvate  (cytosol)
   Genes: NX02_RS26500 and NX02_RS13500 and NX02_RS08295 and NX02_RS18005

7. 3-Phosphoserine:2-oxoglutarate aminotransferase (rxn02914_c0), EC 2.6.1.52
   2-Oxoglutarate + phosphoserine ⇌ L-Glutamate + 3-Phosphonooxypyruvate  (cytosol)
   Genes: NX02_RS26505

8. Sarcosine:oxygen oxidoreductase (demethylating) (rxn00433_c0), EC 1.5.3.1
   H2O + O2 + Sarcosine → H2O2 + Glycine + Formaldehyde  (cytosol)
   Genes: NX02_RS14945 and NX02_RS14955

9. 5,10-Methylenetetrahydrofolate:glycine hydroxymethyltransferase (rxn00692_c0), EC 2.1.2.1
   H2O + Glycine + 5-10-Methylenetetrahydrofolate ⇌ L-Serine + Tetrahydrofolate  (cytosol)
   Genes: NX02_RS28535

10. L-serine ammonia-lyase (rxn00165_c0), EC 4.2.1.13, 4.3.1.17, 4.3.1.19
   L-Serine → NH3 + Pyruvate  (cytosol)
   Genes: NX02_RS20365

11. L-Serine:pyruvate aminotransferase (rxn00422_c0), EC 2.6.1.51
   Pyruvate + L-Serine ⇌ L-Alanine + Hydroxypyruvate  (cytosol)
   Genes: NX02_RS01400

12. D-Glycerate:NADP+ 2-oxidoreductase (rxn01013_c0), EC 1.1.1.79, 1.1.1.81
   NADP + Glycerate ⇌ NADPH + H+ + Hydroxypyruvate  (cytosol)
   Genes: NX02_RS12725

13. D-Glycerate:NAD+ 2-oxidoreductase (rxn01011_c0), EC 1.1.1.26, 1.1.1.29, 1.1.1.81
   NAD + Glycerate ⇌ NADH + H+ + Hydroxypyruvate  (cytosol)
   Genes: NX02_RS12725

14. L-serine hydro-lyase [adding 1-C-(indol-3-yl)glycerol 3-phosphate; L-tryptophan and glyceraldehyde-3-phosphate-forming] (rxn01964_c0), EC 4.2.1.20
   L-Serine + Indoleglycerol phosphate → H2O + L-Tryptophan + Glyceraldehyde3-phosphate  (cytosol)
   Genes: NX02_RS11070 and NX02_RS11075

15. S-aminomethyldihydrolipoylprotein:(6S)-tetrahydrofolate aminomethyltransferase (ammonia-forming) (rxn06600_c0), EC 2.1.2.10
   Tetrahydrofolate + S-Aminomethyldihydrolipoylprotein → NH3 + 5-10-Methylenetetrahydrofolate + Dihydrolipolprotein  (cytosol)
   Genes: NX02_RS14925 and NX02_RS07525 and NX02_RS07520

16. dihydrolipoylprotein:NAD+ oxidoreductase (rxn06493_c0), EC 1.8.1.4
   NAD + Dihydrolipolprotein ⇌ NADH + H+ + Lipoylprotein  (cytosol)
   Genes: NX02_RS07525 or (NX02_RS07530 and NX02_RS07535 and NX02_RS07525)

17. glycine:lipoylprotein oxidoreductase (decarboxylating and acceptor-aminomethylating) (rxn06377_c0), EC 1.4.4.2
   Glycine + H+ + Lipoylprotein → CO2 + S-Aminomethyldihydrolipoylprotein  (cytosol)
   Genes: NX02_RS07535 or NX02_RS07530

18. Succinyl-CoA:glycine C-succinyl-transferase(decarboxylating) (rxn00599_c0), EC 2.3.1.37
   Glycine + H+ + Succinyl-CoA → CoA + CO2 + 5-Aminolevulinate  (cytosol)
   Genes: NX02_RS28580 and NX02_RS17640

19. L-threonine acetaldehyde-lyase (glycine-forming) (rxn00541_c0), EC 4.1.2.5
   L-Threonine ⇌ Glycine + Acetaldehyde  (cytosol)
   Genes: NX02_RS25020 and NX02_RS10755

20. ATP:L-homoserine O-phosphotransferase (rxn01300_c0), EC 2.7.1.39
   ATP + L-Homoserine ⇌ ADP + H+ + O-Phospho-L-homoserine  (cytosol)
   Genes: NX02_RS04435

21. O-phospho-L-homoserine phosphate-lyase (adding water;L-threonine-forming) (rxn01069_c0), EC 4.2.3.1, 4.2.99.2
   H2O + O-Phospho-L-homoserine → Phosphate + L-Threonine  (cytosol)
   Genes: NX02_RS26405

22. L-threonine ammonia-lyase (2-oxobutanoate-forming) (rxn00737_c0), EC 4.3.1.19
   L-Threonine → NH3 + 2-Oxobutyrate  (cytosol)
   Genes: NX02_RS07315 and NX02_RS19750

23. O-phospho-L-serine phosphohydrolase (rxn00420_c0), EC 3.1.3.3
   H2O + phosphoserine → Phosphate + L-Serine  (cytosol)
   Genes: NX02_RS05250 and NX02_RS24285

24. choline dehydrogenase (rxn10770_c0), EC 1.1.1.1
   NAD + Choline ⇌ NADH + H+ + Betaine aldehyde  (cytosol)
   Genes: NX02_RS18415 and NX02_RS02350 and NX02_RS21445 and NX02_RS21740 and NX02_RS19465